iCT646 (ModelSEED/ModelSEEDDatabase): Pantothenate and CoA Biosynthesis
Organism: an organism or community that the file does not name
21 reactions and 16 genes.

reaction | equation | compartment | EC | gene rule | PMID
AMAOTr: adenosylmethionine-8-amino-7-oxononanoate transaminase | 8-Amino-7-oxononanoate + S-Adenosyl-L-methionine <=> S-Adenosyl-4-methylthio-2-oxobutanoate + 7,8-Diaminononanoate | cytoplasm | 2.6.1.62 | CTRG_05854 | -
DBTSr: dethiobiotin synthase | CO2 + ATP + 7,8-Diaminononanoate <=> 3 H+ + Phosphate + ADP + Dethiobiotin | cytoplasm | 6.3.3.3 | CTRG_05853 | -
BTSr: biotin synthase | Dethiobiotin + Sulfur <=> 2 H+ + Biotin | cytoplasm | 2.8.1.6 | CTRG_03910 | -
BACCL: biotin-[acetyl-CoA-carboxylase] ligase | H+ + ATP + Biotin => Diphosphate + Biotinyl-5'-AMP | cytoplasm | 6.3.4.9 | CTRG_05783 | -
BAMPACL: Biotinyl-5'-AMP:apo-[carboxylase] ligase (AMP-forming) | Biotinyl-5'-AMP + Apo-[carboxylase] => H+ + AMP + Biotin-carboxyl-carrier protein | cytoplasm | 6.3.4.9, 6.3.4.10, 6.3.4.11, 6.3.4.15 | CTRG_05783 | -
COAHLp: CoA hydrolase (peroxisomal) | Coenzyme A + H2O => 2 H+ + Pantetheine 4'-phosphate + Adenosine 3',5'-bisphosphate | peroxisome | 3.6.1.- | CTRG_05886 | -
DPRm: 2-dehydropantoate 2-reductase, mitochondrial | 2-Dehydropantoate + H+ + Nicotinamide adenine dinucleotide phosphate - reduced => Nicotinamide adenine dinucleotide phosphate + (R)-Pantoate | mitochondrion | 1.1.1.86 | CTRG_02949 | -
MOHMT: 3-methyl-2-oxobutanoate hydroxymethyltransferase | H2O + 3-Methyl-2-oxobutanoate + 5,10-Methylenetetrahydrofolate => 2-Dehydropantoate + 5,6,7,8-Tetrahydrofolate | cytoplasm | 2.1.2.11 | CTRG_04309 | -
DPR: 2-dehydropantoate 2-reductase | H+ + 2-Dehydropantoate + Nicotinamide adenine dinucleotide phosphate - reduced => Nicotinamide adenine dinucleotide phosphate + (R)-Pantoate | cytoplasm | 1.1.1.169 | CTRG_06122 | -
PANTS: pantothenate synthase | ATP + beta-Alanine + (R)-Pantoate => H+ + AMP + Diphosphate + (R)-Pantothenate | cytoplasm | 6.3.2.1 | CTRG_00841 | -
PNTK: pantothenate kinase | ATP + (R)-Pantothenate => H+ + ADP + D-4'-Phosphopantothenate | cytoplasm | 2.7.1.33 | CTRG_02770 | -
PPNCL2: phosphopantothenate-cysteine ligase | L-Cysteine + CTP + D-4'-Phosphopantothenate => H+ + Diphosphate + CMP + N-((R)-4-Phosphopantothenoyl)-L-cysteine | cytoplasm | 6.3.2.5 | CTRG_02452 | -
PPCDC: phosphopantothenoylcysteine decarboxylase | H+ + N-((R)-4-Phosphopantothenoyl)-L-cysteine => CO2 + Pantetheine 4'-phosphate | cytoplasm | 4.1.1.36 | CTRG_00985 | -
PTPATi: pantetheine-phosphate adenylyltransferase | H+ + ATP + Pantetheine 4'-phosphate => Diphosphate + Dephospho-CoA | cytoplasm | 2.7.7.3 | CTRG_02091 | -
DPCOAK: dephospho-CoA kinase | ATP + Dephospho-CoA => H+ + Coenzyme A + ADP | cytoplasm | 2.7.1.24 | CTRG_06121 | -
POLYAO2: poylamine oxidase | H2O + O2 + N1-Acetylspermine => Hydrogen peroxide + 3-Aminopropanal + N1-Acetylspermidine | cytoplasm | 1.5.3.17 | CTRG_05911 | -
POLYAO: polyamine oxidase | H2O + O2 + N1-Acetylspermidine => Hydrogen peroxide + 3-Aminopropanal + N-Acetylputrescine | cytoplasm | 1.5.3.17 | CTRG_05911 | -
ALDD22x: aldehyde dehydrogenase (3-aminopropanal, NAD) | H2O + Nicotinamide adenine dinucleotide + 3-Aminopropanal => 2 H+ + Nicotinamide adenine dinucleotide - reduced + beta-Alanine | cytoplasm | 1.2.1.5 | CTRG_00532 | -
POLYAO3: poylamine oxidase | H2O + O2 + Spermine => Hydrogen peroxide + 3-Aminopropanal + Spermidine | cytoplasm | 1.5.3.17 | CTRG_05911 | -
PTPATim: panthetheine-phosphate adenylyltransferase | H+ + ATP + Pantetheine 4'-phosphate => Diphosphate + Dephospho-CoA | mitochondrion | 2.7.7.3 | CTRG_02091 | -
DPCOAKm: dephospho-CoA kinase, mitochondrial | ATP + Dephospho-CoA => H+ + Coenzyme A + ADP | mitochondrion | 2.7.1.24 | CTRG_06121 | -

Genes: CTRG_00532, CTRG_05854, CTRG_05783, CTRG_03910, CTRG_05886, CTRG_05853, CTRG_06121, CTRG_06122, CTRG_02949, CTRG_04309, CTRG_00841, CTRG_02770, CTRG_05911, CTRG_00985, CTRG_02452, CTRG_02091